Cardiolipin Biosynthesis CL(16:0/18:1(11Z)/18:1(11Z)/18:1(9Z)) (SMP0011746, PW012604)

Organism: Saccharomyces cerevisiae
Category: Metabolite Pathway / Metabolic

Steps:
1. Hydrogen Ion + Glycerone phosphate + NADPH => NADP + Glycerol 3-phosphate
2. (2E)-Hexadecenoyl-CoA + Glycerol 3-phosphate => Coenzyme A + 1-palmitoylglycerol 3-phosphate; enzyme: Glycerol-3-phosphate O-acyltransferase (GPT2, SCT1)
3. Palmityl-CoA + 1-palmitoylglycerol 3-phosphate => Coenzyme A + PA(16:0/18:1(11Z)); enzyme: oleoyl-CoA: lysophosphatidate acyltransferase (LOA1, ALE1, TGL4, SLC1, TGL5)
4. Transport: PA(16:0/18:1(11Z)) [Mitochondrial Outer Membrane] => PA(16:0/18:1(11Z)) [Inner Membrane]; transporter: Ups1/Mdm35p heterodimer (UPS1, MDM35)
5. Transport: PA(16:0/18:1(11Z)) [Endoplasmic Reticulum] => PA(16:0/18:1(11Z)) [Mitochondrial Outer Membrane]; transporter: ERMES COMPLEX (MMM1, MDM12, MDM10, MDM34)
6. Cytidine triphosphate + PA(16:0/18:1(11Z)) + Hydrogen Ion => CDP-DG(16:0/18:1(11Z)) + Pyrophosphate; enzyme: Phosphatidate cytidylyltransferase (CDS1, TAM41); EC 2.7.7.41
7. CDP-DG(16:0/18:1(11Z)) + Glycerol 3-phosphate => Cytidine monophosphate + Hydrogen Ion + PGP(16:0/18:1(11Z)); enzyme: CDP-diacylglycerol--glycerol-3-phosphate 3-phosphatidyltransferase (PGS1); EC 2.7.8.5
8. Water + PGP(16:0/18:1(11Z)) => PG(16:0/18:1(11Z)) + Phosphate; enzyme: Phosphatidylglycerophosphatase GEP4, mitochondrial (GEP4); EC 3.1.3.27
9. CDP-DG(18:1(11Z)/18:1(9Z)) + PG(16:0/18:1(11Z)) => Cytidine monophosphate + Hydrogen Ion + CL(16:0/18:1(11Z)/18:1(11Z)/18:1(9Z)); enzyme: Cardiolipin synthase (CMP-forming) (CRD1); EC 2.7.8.41
10. CL(16:0/18:1(11Z)/18:1(11Z)/18:1(9Z)) => CL(16:0/18:1(11Z)/18:1(11Z)/18:1(9Z)) (the change is not specified)
11. CL(16:0/18:1(11Z)/18:1(11Z)/18:1(9Z)) => 1-MLCL(0:0/16:0/16:0/16:0); enzyme: lipase Cldp1 (CENPK1137D_3078)
12. 1-MLCL(0:0/16:0/16:0/16:0) => 2-MLCL(16:0/16:0/16:0/0:0)
13. 2-MLCL(16:0/16:0/16:0/0:0) => 2-MLCL(16:0/16:0/16:0/0:0) (the change is not specified)
14. 2-MLCL(16:0/16:0/16:0/0:0) => CL(16:0/18:1(11Z)/18:1(11Z)/18:1(9Z)); enzyme: transacylase Taz1p (CENPK1137D_1833)

Proteins:
Glycerol-3-phosphate O-acyltransferase 2 (GPT2, P36148); Glycerol-3-phosphate O-acyltransferase 1 (SCT1, P32784); acyl-CoA:lyso-phospholipid acyltransferase (ALE1, Q08548); Probable 1-acyl-sn-glycerol-3-phosphate acyltransferase (SLC1, P33333); Lipase 4 (TGL4, P36165); Lysophosphatidic acid:oleoyl-CoA acyltransferase 1 (LOA1, Q06508); Lipase 5 (TGL5, Q12043); CDP-diacylglycerol--glycerol-3-phosphate 3-phosphatidyltransferase (PGS1, P25578); Phosphatidate cytidylyltransferase, mitochondrial (TAM41, P53230); Phosphatidylglycerophosphatase GEP4, mitochondrial (GEP4, P38812); Protein UPS1, mitochondrial (UPS1, Q05776); Mitochondrial distribution and morphology protein 34 (MDM34, P53083); Phosphatidate cytidylyltransferase (CDS1, P38221); Mitochondrial distribution and morphology protein 35 (MDM35, O60200); Maintenance of mitochondrial morphology protein 1 (MMM1, P41800); Mitochondrial distribution and morphology protein 10 (MDM10, P18409); Mitochondrial distribution and morphology protein 12 (MDM12, Q92328); Cardiolipin synthase (CMP-forming) (CRD1, Q07560); lipase Cldp1 (CENPK1137D_3078, N1P9W4); transacylase Taz1p (CENPK1137D_1833, N1NWI7)

Metabolites:
(2E)-Hexadecenoyl-CoA; 1-MLCL(0:0/16:0/16:0/16:0); 1-palmitoylglycerol 3-phosphate; 2-MLCL(16:0/16:0/16:0/0:0); CDP-DG(16:0/18:1(11Z)); CDP-DG(18:1(11Z)/18:1(9Z)); CL(16:0/18:1(11Z)/18:1(11Z)/18:1(9Z)); Coenzyme A; Cytidine monophosphate; Cytidine triphosphate; Glycerol 3-phosphate; Glycerone phosphate; Hydrogen Ion; NADP; NADPH; PA(16:0/18:1(11Z)); PG(16:0/18:1(11Z)); PGP(16:0/18:1(11Z)); Palmityl-CoA; Phosphate; Pyrophosphate; Water

Description:
The biosynthesis of cardiolipin (CL) begins in the endoplasmic reticulum. Glycerone phosphate interacts with an NADPH resulting in the release of NADP and glycerol 3-phosphate. Glycerol 3-phosphate reacts with glycerol-3-phosphate O-acyltransferase resulting in the release of 1-acyl-sn-glycerol 3-phosphate (lysophosphatidic acid or LysoPA). The resulting compound reacts with an acyl-CoA via lysophosphatidate acyltransferase, resulting in the release of a phosphatidic acid (PA or 1,2-diacyl-sn-glycerol 3-phosphate). Phosphatidic acid is transported to the mitochondrial outer membrane. Once in, it gets transported into the mitochondrial inner membrane. The phosphatidic acid reacts with cytidine triphosphate through a phosphatidate cytidyltransferase resulting in the release of a CDP-diacylglycerol (CDP-DG). The resulting compound reacts with a glycerol 3-phosphate through a CDP-diacylglycerol-glycerol-3-phosphate 3-phosphatidyltransferase resulting in the release of cytidine monophosphate and phosphatidylglycerophosphate (PGP). PGP reacts with phosphatidylglycerophosphatase GEP4 resulting in the release of phosphatidylglycerol (PG). PG reacts with a CDP-DG through a cardiolipin synthase resulting in the release of CL and cytidine monophosphate. Cardiolipin remodelling begins with the removal of an acyl chain to form 1-monolysocardiolipin (1-MLCL) via the lipase Cld1p. This is followed by the enzyme Taz1p transferring an acyl chain from a phospholipid (e.g. phosphatidylcholine) to reform cardiolipin.

References:
PMID 24184646, PMID 8196651, PMID 7961476, PMID 15210723, PMID 7476212, PMID 8789261, PMID 9169874, PMID 11544256, PMID 8196765, PMID 24374639, PMID 7608137, PMID 1332308, PMID 8972579